One subsystem of AGORA2 Bacillus cereus BAG1X1 2, a genome-scale metabolic model of Bacillus cereus BAG1X1 2, version 2.01: 3 reactions and 4 genes.

1. RE3351C
   5-Hydroxyisourate + Water <=> (R)-Allantoin + Carbon dioxide  (cytosol)

2. triphosphoribosyl-dephospho-CoA synthase
   ATP + Dephospho-CoA + proton <=> Adenine + 2-(5-triphosphoribosyl)-3-dephospho-CoA  (cytosol)
   Genes: WP_000517539.1 or ICE_RS22540 or ICE_RS15505

3. Peptide-methionine thioredoxin-disulfide S-oxidoreductase
   Water + Peptide-L-methionine + Oxidized thioredoxin <=> Peptide-L-methionine (R)-S-oxide + Reduced thioredoxin  (cytosol)
   Genes: ICE_RS23120

Subsystem: Others